Model Exported from COBRA Toolbox (hongzhonglu/yeast_GEM_multi_omics_analysis): Transport [c, ce]
Organism: Saccharomyces cerevisiae S288C
28 reactions.

reaction | equation | compartment | EC | gene rule | PMID
r_1543: (1->3)-beta-D-glucan transport | (1->3)-beta-D-glucan (s_0001) ⇌ (1->3)-beta-D-glucan (s_0002) | cytoplasm | - | - | -
r_3601: ATP transport, cytoplasm-cell envelope | ATP (s_0434) ⇌ ATP (s_2856) | cytoplasm | - | - | -
r_3602: ADP transport, cytoplasm-cell envelope | ADP (s_0394) ⇌ ADP (s_3324) | cytoplasm | - | - | -
r_3603: H+ transport, cytoplasm-cell envelope | H+ (s_0794) ⇌ H+ (s_0793) | cytoplasm | - | - | -
r_3608: palmitate transport, cell envelope-cytoplasm | palmitate (s_3463) ⇌ palmitate (s_1286) | cytoplasm | - | - | -
r_3609: palmitoleate transport, cell envelope-cytoplasm | palmitoleate (s_3451) ⇌ palmitoleate (s_1293) | cytoplasm | - | - | -
r_3610: stearate transport, cell envelope-cytoplasm | stearate (s_3464) ⇌ stearate (s_1449) | cytoplasm | - | - | -
r_3611: oleate transport, cell envelope-cytoplasm | oleate (s_3459) ⇌ oleate (s_1260) | cytoplasm | - | - | -
r_3612: icosanoyl-CoA transport, cell envelope-cytoplasm | icosanoyl-CoA (s_2861) ⇌ icosanoyl-CoA (s_2878) | cytoplasm | - | - | -
r_3613: docosanoyl-CoA transport, cell envelope-cytoplasm | docosanoyl-CoA (s_2863) ⇌ docosanoyl-CoA (s_2880) | cytoplasm | - | - | -
r_3614: tetracosanoyl-CoA transport, cell envelope-cytoplasm | tetracosanoyl-CoA (s_2865) ⇌ tetracosanoyl-CoA (s_1479) | cytoplasm | - | - | -
r_3615: hexacosanoyl-CoA transport, cell envelope-cytoplasm | hexacosanoyl-CoA (s_2867) ⇌ hexacosanoyl-CoA (s_0816) | cytoplasm | - | - | -
r_3616: 1-phosphatidyl-1D-myo-inositol 4,5-bisphosphate (1-16:0, 2-16:1) transport, cell envelope-cytoplasm | 1-phosphatidyl-1D-myo-inositol 4,5-bisphosphate (1-16:0, 2-16:1) (s_3408) ⇌ 1-phosphatidyl-1D-myo-inositol 4,5-bisphosphate (1-16:0, 2-16:1) (s_3496) | cytoplasm | - | - | -
r_3617: 1-phosphatidyl-1D-myo-inositol 4,5-bisphosphate (1-16:1, 2-16:1) transport, cell envelope-cytoplasm | 1-phosphatidyl-1D-myo-inositol 4,5-bisphosphate (1-16:1, 2-16:1) (s_3409) ⇌ 1-phosphatidyl-1D-myo-inositol 4,5-bisphosphate (1-16:1, 2-16:1) (s_3499) | cytoplasm | - | - | -
r_3618: 1-phosphatidyl-1D-myo-inositol 4,5-bisphosphate (1-18:0, 2-16:1) transport, cell envelope-cytoplasm | 1-phosphatidyl-1D-myo-inositol 4,5-bisphosphate (1-18:0, 2-16:1) (s_3410) ⇌ 1-phosphatidyl-1D-myo-inositol 4,5-bisphosphate (1-18:0, 2-16:1) (s_3501) | cytoplasm | - | - | -
r_3619: 1-phosphatidyl-1D-myo-inositol 4,5-bisphosphate (1-18:1, 2-16:1) transport, cell envelope-cytoplasm | 1-phosphatidyl-1D-myo-inositol 4,5-bisphosphate (1-18:1, 2-16:1) (s_3411) ⇌ 1-phosphatidyl-1D-myo-inositol 4,5-bisphosphate (1-18:1, 2-16:1) (s_3503) | cytoplasm | - | - | -
r_3620: 1-phosphatidyl-1D-myo-inositol 4,5-bisphosphate (1-16:0, 2-18:1) transport, cell envelope-cytoplasm | 1-phosphatidyl-1D-myo-inositol 4,5-bisphosphate (1-16:0, 2-18:1) (s_3412) ⇌ 1-phosphatidyl-1D-myo-inositol 4,5-bisphosphate (1-16:0, 2-18:1) (s_3505) | cytoplasm | - | - | -
r_3621: 1-phosphatidyl-1D-myo-inositol 4,5-bisphosphate (1-16:1, 2-18:1) transport, cell envelope-cytoplasm | 1-phosphatidyl-1D-myo-inositol 4,5-bisphosphate (1-16:1, 2-18:1) (s_3413) ⇌ 1-phosphatidyl-1D-myo-inositol 4,5-bisphosphate (1-16:1, 2-18:1) (s_3507) | cytoplasm | - | - | -
r_3622: 1-phosphatidyl-1D-myo-inositol 4,5-bisphosphate (1-18:0, 2-18:1) transport, cell envelope-cytoplasm | 1-phosphatidyl-1D-myo-inositol 4,5-bisphosphate (1-18:0, 2-18:1) (s_3414) ⇌ 1-phosphatidyl-1D-myo-inositol 4,5-bisphosphate (1-18:0, 2-18:1) (s_3509) | cytoplasm | - | - | -
r_3623: 1-phosphatidyl-1D-myo-inositol 4,5-bisphosphate (1-18:1, 2-18:1) transport, cell envelope-cytoplasm | 1-phosphatidyl-1D-myo-inositol 4,5-bisphosphate (1-18:1, 2-18:1) (s_3415) ⇌ 1-phosphatidyl-1D-myo-inositol 4,5-bisphosphate (1-18:1, 2-18:1) (s_3511) | cytoplasm | - | - | -
r_3624: 1-phosphatidyl-1D-myo-inositol 4-phosphate (1-16:0, 2-16:1) transport, cell envelope-cytoplasm | 1-phosphatidyl-1D-myo-inositol 4-phosphate (1-16:0, 2-16:1) (s_3325) ⇌ 1-phosphatidyl-1D-myo-inositol 4-phosphate (1-16:0, 2-16:1) (s_3576) | cytoplasm | - | - | -
r_3625: 1-phosphatidyl-1D-myo-inositol 4-phosphate (1-16:1, 2-16:1) transport, cell envelope-cytoplasm | 1-phosphatidyl-1D-myo-inositol 4-phosphate (1-16:1, 2-16:1) (s_3327) ⇌ 1-phosphatidyl-1D-myo-inositol 4-phosphate (1-16:1, 2-16:1) (s_3577) | cytoplasm | - | - | -
r_3626: 1-phosphatidyl-1D-myo-inositol 4-phosphate (1-18:0, 2-16:1) transport, cell envelope-cytoplasm | 1-phosphatidyl-1D-myo-inositol 4-phosphate (1-18:0, 2-16:1) (s_3329) ⇌ 1-phosphatidyl-1D-myo-inositol 4-phosphate (1-18:0, 2-16:1) (s_3578) | cytoplasm | - | - | -
r_3627: 1-phosphatidyl-1D-myo-inositol 4-phosphate (1-18:1, 2-16:1) transport, cell envelope-cytoplasm | 1-phosphatidyl-1D-myo-inositol 4-phosphate (1-18:1, 2-16:1) (s_3331) ⇌ 1-phosphatidyl-1D-myo-inositol 4-phosphate (1-18:1, 2-16:1) (s_3579) | cytoplasm | - | - | -
r_3628: 1-phosphatidyl-1D-myo-inositol 4-phosphate (1-16:0, 2-18:1) transport, cell envelope-cytoplasm | 1-phosphatidyl-1D-myo-inositol 4-phosphate (1-16:0, 2-18:1) (s_3333) ⇌ 1-phosphatidyl-1D-myo-inositol 4-phosphate (1-16:0, 2-18:1) (s_3580) | cytoplasm | - | - | -
r_3629: 1-phosphatidyl-1D-myo-inositol 4-phosphate (1-16:1, 2-18:1) transport, cell envelope-cytoplasm | 1-phosphatidyl-1D-myo-inositol 4-phosphate (1-16:1, 2-18:1) (s_3335) ⇌ 1-phosphatidyl-1D-myo-inositol 4-phosphate (1-16:1, 2-18:1) (s_3581) | cytoplasm | - | - | -
r_3630: 1-phosphatidyl-1D-myo-inositol 4-phosphate (1-18:0, 2-18:1) transport, cell envelope-cytoplasm | 1-phosphatidyl-1D-myo-inositol 4-phosphate (1-18:0, 2-18:1) (s_3337) ⇌ 1-phosphatidyl-1D-myo-inositol 4-phosphate (1-18:0, 2-18:1) (s_3582) | cytoplasm | - | - | -
r_3631: 1-phosphatidyl-1D-myo-inositol 4-phosphate (1-18:1, 2-18:1) transport, cell envelope-cytoplasm | 1-phosphatidyl-1D-myo-inositol 4-phosphate (1-18:1, 2-18:1) (s_3339) ⇌ 1-phosphatidyl-1D-myo-inositol 4-phosphate (1-18:1, 2-18:1) (s_3583) | cytoplasm | - | - | -